# Cardiolipin Biosynthesis CL(18:1(9Z)/16:1(9Z)/18:1(9Z)/18:1(11Z)) (SMP0094394, PW095415)

Organism: Rattus norvegicus
Category: Metabolic

## Description
Cardiolipin (CL) is an important component of the inner mitochondrial membrane where it constitutes about 20% of the total lipid composition. It is essential for the optimal function of numerous enzymes that are involved in mitochondrial energy metabolism (Wikipedia). Cardiolipin biosynthesis occurs mainly in the mitochondria, but there also exists an alternative synthesis route for CDP-diacylglycerol that takes place in the endoplasmic reticulum. This second route may supplement this pathway. All membrane-localized enzymes are coloured dark green in the image. First, dihydroxyacetone phosphate (or glycerone phosphate) from glycolysis is used by the cytosolic enzyme glycerol-3-phosphate dehydrogenase [NAD(+)] to synthesize sn-glycerol 3-phosphate. Second, the mitochondrial outer membrane enzyme glycerol-3-phosphate acyltransferase esterifies an acyl-group to the sn-1 position of sn-glycerol 3-phosphate to form 1-acyl-sn-glycerol 3-phosphate (lysophosphatidic acid or LPA). Third, the enzyme 1-acyl-sn-glycerol-3-phosphate acyltransferase converts LPA into phosphatidic acid (PA or 1,2-diacyl-sn-glycerol 3-phosphate) by esterifying an acyl-group to the sn-2 position of the glycerol backbone. PA is then transferred to the inner mitochondrial membrane to continue cardiolipin synthesis. Fourth, magnesium-dependent phosphatidate cytidylyltransferase catalyzes the conversion of PA into CDP-diacylglycerol. Fifth, CDP-diacylglycerol--glycerol-3-phosphate 3-phosphatidyltransferase synthesizes phosphatidylglycerophosphate (PGP). Sixth, phosphatidylglycerophosphatase and protein-tyrosine phosphatase dephosphorylates PGP to form phosphatidylglycerol (PG). Last, cardiolipin synthase catalyzes the synthesis of cardiolipin by transferring a phosphatidyl group from a second CDP-diacylglycerol to PG. It requires a divalent metal cation cofactor.

## Reactions
1. NADH + Dihydroxyacetone phosphate + Hydrogen Ion => NAD + Glycerol 3-phosphate; catalysed by Glycerol-3-phosphate dehydrogenase [NAD(+)], cytoplasmic (Gpd1l)
2. Oleoyl-CoA + Glycerol 3-phosphate => Coenzyme A + LPA(18:1(9Z)/0:0); catalysed by Glycerol-3-phosphate acyltransferase 2, mitochondrial (Gpat2)
3. LPA(18:1(9Z)/0:0) + Palmitoleyl-CoA => Coenzyme A + PA(18:1(9Z)/16:1(9Z)); catalysed by 1-acylglycerol-3-phosphate O-acyltransferase 1
4. Transport: PA(18:1(9Z)/16:1(9Z)) [Mitochondrial Outer Membrane] => PA(18:1(9Z)/16:1(9Z)) [Mitochondrial Inner Membrane]
5. PA(18:1(9Z)/16:1(9Z)) + Cytidine triphosphate => CDP-DG(18:1(9Z)/16:1(9Z)) + Pyrophosphate; catalysed by Phosphatidate cytidylyltransferase (Cds2); EC 2.7.7.41
6. CDP-DG(18:1(9Z)/16:1(9Z)) + Glycerol 3-phosphate => Cytidine monophosphate + PGP(18:1(9Z)/16:1(9Z)); catalysed by CDP-diacylglycerol--glycerol-3-phosphate 3-phosphatidyltransferase (Pgs1); EC 2.7.8.5
7. PGP(18:1(9Z)/16:1(9Z)) + Water => PG(18:1(9Z)/16:1(9Z)) + Phosphate; catalysed by Phosphatidylglycerophosphatase and protein-tyrosine phosphatase 1 (Ptpmt1)
8. CDP-DG(18:1(9Z)/18:1(11Z)) + PG(18:1(9Z)/16:1(9Z)) => Cytidine monophosphate + CL(18:1(9Z)/16:1(9Z)/18:1(9Z)/18:1(11Z)); catalysed by Cardiolipin synthase (CMP-forming) (Crls1)

## Linked pathways
Glycolysis via Dihydroxyacetone phosphate

## Proteins
Phosphatidate cytidylyltransferase (Cds2, G3V8W2); Phosphatidylglycerophosphatase and protein-tyrosine phosphatase 1 (Ptpmt1, G3V7B6); CDP-diacylglycerol--glycerol-3-phosphate 3-phosphatidyltransferase (Pgs1, D4A5W8); Cardiolipin synthase (CMP-forming) (Crls1, Q5U2V5); Glycerol-3-phosphate dehydrogenase [NAD(+)] (Gpd1l, D3ZAP9); Glycerol-3-phosphate acyltransferase 2, mitochondrial (Gpat2, D3ZI76); 1-acylglycerol-3-phosphate O-acyltransferase 1

## Metabolites
CDP-DG(18:1(9Z)/16:1(9Z)); CDP-DG(18:1(9Z)/18:1(11Z)); CL(18:1(9Z)/16:1(9Z)/18:1(9Z)/18:1(11Z)); Coenzyme A; Cytidine monophosphate; Cytidine triphosphate; Dihydroxyacetone phosphate; Glycerol 3-phosphate; Hydrogen Ion; LPA(18:1(9Z)/0:0); NAD; NADH; Oleoyl-CoA; PA(18:1(9Z)/16:1(9Z)); PG(18:1(9Z)/16:1(9Z)); PGP(18:1(9Z)/16:1(9Z)); Palmitoleyl-CoA; Phosphate; Pyrophosphate; Water